One subsystem of 1965660.0 (lanl/friendlyNets), a genome-scale metabolic model of Flavonifractor sp. An82: 4 reactions and 10 genes.
The model file names no subsystems; reactions are grouped by the subsystem or pathway that their identifiers have in BiGG, VMH, KEGG or MetaCyc, so a group may be only a fragment of its pathway.

- NAD + CoA + Acetaldehyde <=> NADH + Acetyl-CoA + H+ in the cytosol. acetaldehyde:NAD+ oxidoreductase (CoA-acetylating) (EC 1.2.1.10), encoded by WP_087339001.1 or WP_087335343.1 or WP_087339150.1 or WP_087340574.1 or WP_087335353.1.
- (3S)-3-Hydroxyadipyl-CoA + NAD + 4 H+ <=> 3-Oxoadipyl-CoA + NADH in the cytosol. (S)-3-hydroxyacyl-CoA:NAD+ oxidoreductase (EC 1.1.1.157, 1.1.1.35), encoded by WP_087333894.1.
- Pyruvate + Acetaldehyde <=> 4-Hydroxy-2-oxovalerate in the cytosol. 4-hydroxy-2-oxopentanoate pyruvate-lyase (acetaldehyde-forming) (EC 4.1.3.39), encoded by WP_087340000.1.
- 2-Oxoglutarate + L-Phenylalanine <=> L-Glutamate + Phenylpyruvate in the cytosol. L-Phenylalanine:2-oxoglutarate aminotransferase (EC 2.6.1.1, 2.6.1.5, 2.6.1.57), encoded by WP_087334017.1 or WP_087338152.1 or WP_087333807.1.

Subsystem: Phenylalanine metabolism